One subsystem of BOFsensitivity_PA (jdtibochab/sensitivityAnalysis), a genome-scale metabolic model of an organism or community that the file does not name: 26 reactions.

Boundary reactions, chloroplast, leaves the system: Apotransferrin; Isocitrate; Sodium; Nitric oxide; photon (417 to 472 nm, indigo/blue); Photon (451 to 526 nm, blue/green); photon (608 to 666 nm, orange/red).
Boundary reactions, cytosol, leaves the system: Asn(-b1)GlcNAc(4-b1)GlcNAc(4-b1)Man[(6-a1)Man](3-a1)Man; Calcitriol; Ferricytochrome b5; Homocarnosine; L-Leucyl-tRNA(Leu); Sodium; photon (281 to 306 nm, UVB).
Boundary reactions, mitochondrion, leaves the system: (R)-3-Hydroxybutanoate; L-Glutamate 5-semialdehyde; Sodium; Ureidoglycine; (-)-Ureidoglycolate.
Boundary reactions, peroxisome, leaves the system: (R)-3-Hydroxybutanoate; Sodium.
Boundary reactions, thylakoid lumen, leaves the system: O2 (Dummy metabolite to resolve Type IV path); photon (406 to 454 nm, indigo/blue); photon (378 to 482 nm, violet/blue); photon (659 to 684 nm, red); photon (662 to 691 nm, red).

Subsystem: Demand